De Novo Triacylglycerol Biosynthesis TG(21:0/8:0/19:0) (PW140845)

Organism: Mus musculus
Category: Metabolic
Propagated by homology from PW027252

Description
A triglyceride (TG, triacylglycerol, TAG, or triacylglyceride) is an ester derived from glycerol and three fatty acids. Triglycerides are the main constituents of body fat in humans and other animals, as well as vegetable fat. They are also present in the blood to enable the bidirectional transference of adipose fat and blood glucose from the liver, and are a major component of human skin oils. (Wikipedia) De novo biosynthesis of triglycerides is also known as the phosphatidic acid pathway, and it is mainly associated with the liver and adipose tissue. All membrane-localized enzymes are coloured dark green in the image. First, dihydroxyacetone phosphate (or glycerone phosphate) from glycolysis is used by the cytosolic enzyme glycerol-3-phosphate dehydrogenase [NAD(+)] to synthesize sn-glycerol 3-phosphate. Second, the mitochondrial outer membrane enzyme glycerol-3-phosphate acyltransferase esterifies an acyl-group to the sn-1 position of sn-glycerol 3-phosphate to form 1-acyl-sn-glycerol 3-phosphate (lysophosphatidic acid or LPA). The next three steps are localized to the endoplasmic reticulum membrane. The enzyme 1-acyl-sn-glycerol-3-phosphate acyltransferase converts LPA into phosphatidic acid (1,2-diacyl-sn-glycerol 3-phosphate) by esterifying an acyl-group to the sn-2 position of the glycerol backbone. Next, magnesium-dependent phosphatidate phosphatase catalyzes the conversion of phosphatidic acid into diacylglycerol. Last, the enzyme diacylglycerol O-acyltransferase synthesizes triacylglycerol from diacylglycerol and a fatty acyl-CoA.

Reactions among these elements
1. Dihydroxyacetone phosphate + NADH => Glycerol 3-phosphate + NAD; enzyme: Glycerol-3-phosphate dehydrogenase [NAD(+)], cytoplasmic (Gpd1)
2. Heneicosanoyl-CoA + Glycerol 3-phosphate => Coenzyme A + LysoPA(21:0/0:0); enzyme: Glycerol-3-phosphate acyltransferase (Gpam)
3. LysoPA(21:0/0:0) + Octanoyl-CoA => Coenzyme A + PA(21:0/8:0); enzyme: 1-Acyl-sn-glycerol-3-phosphate acyltransferase (Agpat2)
4. PA(21:0/8:0) + Water => DG(21:0/8:0/0:0) + Phosphate; enzyme: Phosphatidate phosphatase (Lpin1)
5. DG(21:0/8:0/0:0) + Nonadecanoyl-CoA => TG(21:0/8:0/19:0) + Coenzyme A; enzyme: Diacylglycerol O-acyltransferase

Proteins
Glycerol-3-phosphate dehydrogenase [NAD(+)], cytoplasmic (Gpd1, P13707); Glycerol-3-phosphate dehydrogenase [NAD(+)], cytoplasmic (Gpd1, Q5DTS5); Glycerol-3-phosphate acyltransferase; 1-acyl-sn-glycerol-3-phosphate acyltransferase

Genes in the diagram
Gpam, Agpat1, Lpin1, Dgat1

Metabolites
Coenzyme A; DG(21:0/8:0/0:0); Dihydroxyacetone phosphate; Glycerol 3-phosphate; Heneicosanoyl-CoA; Hydrogen Ion; LysoPA(21:0/0:0); NAD; NADH; Nonadecanoyl-CoA; Octanoyl-CoA; PA(21:0/8:0); Phosphate; TG(21:0/8:0/19:0); Water